376_genome (pavan-kumar-s/community_modelling): L-asparagine biosynthesis I
Organism: an organism or community that the file does not name
3 reactions and 7 genes.

1. L-Glutamine amidohydrolase, EC 6.3.5.5, 2.7.2.9
   H2O + L-Glutamine => L-Glutamate + NH3  (cytosol)
   Genes: (NODE_12_18544_15386 or NODE_3_477698_474522) and NODE_3_478840_477698 and (NODE_3_489164_490825 or NODE_9_17265_16354) and NODE_6_315605_316192

2. L-Aspartate:ammonia ligase (AMP-forming), EC 6.3.5.4
   ATP + NH3 + L-Aspartate => 2 H+ + AMP + PPi + L-Asparagine  (cytosol)
   Genes: NODE_1_1767619_1766594 or NODE_3_489164_490825

3. L-aspartate:L-glutamine amido-ligase (AMP-forming), EC 6.3.5.4
   H2O + ATP + L-Glutamine + L-Aspartate => 2 H+ + L-Glutamate + AMP + PPi + L-Asparagine  (cytosol)
   Genes: NODE_3_489164_490825

Genes: NODE_12_18544_15386, NODE_3_477698_474522, NODE_3_478840_477698, NODE_3_489164_490825, NODE_9_17265_16354, NODE_6_315605_316192, NODE_1_1767619_1766594